iEco1339_MG1655 (cslavenc/allofbiologyateth): Murein Biosynthesis
Organism: Escherichia coli str. K-12 substr. MG1655
15 reactions and 10 genes.

- 2 Undecaprenyl-diphospho-N-acetylmuramoyl-(N-acetylglucosamine)-L-ala-D-glu-meso-2,6-diaminopimeloyl-D-ala-D-ala [cytosol] → 2 H+ [cytosol] + two linked disacharide pentapeptide murein units (uncrosslinked, middle of chain) [periplasm] + 2 Undecaprenyl diphosphate [cytosol]. murein polymerizing transglycosylase, encoded by (pbpC [b2519]) or (mrcB [b0149]) or (mrcA [b3396]).
- two linked disacharide pentapeptide murein units (uncrosslinked, middle of chain) → D-Alanine + two disacharide linked murein units, pentapeptide crosslinked tetrapeptide (A2pm->D-ala) (middle of chain) in the periplasm. murein crosslinking transpeptidase 1A:(A2pm->D-ala) (periplasm), encoded by (ftsI [b0084]) or (mrdA [b0635]) or (mrcB [b0149]) or (mrcA [b3396]).
- two disacharide linked murein units, pentapeptide crosslinked tetrapeptide (A2pm->D-ala) (middle of chain) + H2O → D-Alanine + two disacharide linked murein units, tetrapeptide corsslinked tetrapeptide (A2pm->D-ala) (middle of chain) in the periplasm. murein D,D-carboxypeptidase (murein5px4p) (periplasm) (EC 3.4.16.4), encoded by (dacA [b0632]) or (dacB [b3182]) or (dacC [b0839]) or (dacD [b2010]).
- two disacharide linked murein units, pentapeptide crosslinked tetrapeptide (A2pm->D-ala) (middle of chain) + H2O → D-Alanyl-D-alanine + two disacharide linked murein units, tripeptide crosslinked tetrapeptide (A2pm->D-ala) (middle of chain) in the periplasm. murein L,D-carboxypeptidase (murein5px4p) (periplasm) (EC 3.4.17.13), encoded by NONE.
- two linked disacharide pentapeptide murein units (uncrosslinked, middle of chain) → D-Alanyl-D-alanine + two disacharide linked murein units, pentapeptide corsslinked tripeptide (A2pm->A2pm) (middle of chain) in the periplasm. murein crosslinking transpeptidase 1B:(A2pm->A2pm) (periplasm), encoded by (mrcB [b0149]) or (mrcA [b3396]).
- two disacharide linked murein units, pentapeptide corsslinked tripeptide (A2pm->A2pm) (middle of chain) + H2O → D-Alanyl-D-alanine + two disacharide linked murein units, tripeptide crosslinked tripeptide (A2pm->A2pm) (middle of chain) in the periplasm. murein L,D-carboxypeptidase (murein5px3p) (periplasm) (EC 3.4.17.13), encoded by NONE.
- two linked disacharide pentapeptide murein units (uncrosslinked, middle of chain) + H2O → D-Alanine + two linked disacharide pentapeptide and tetrapeptide murein units (uncrosslinked, middle of chain) in the periplasm. murein D,D-carboxypeptidase (murein5p5p) (periplasm) (EC 3.4.16.4), encoded by (dacA [b0632]) or (dacB [b3182]) or (dacC [b0839]) or (dacD [b2010]).
- two linked disacharide pentapeptide and tetrapeptide murein units (uncrosslinked, middle of chain) + H2O → two linked disacharide tetrapeptide murein units (uncrosslinked, middle of chain) + D-Alanine in the periplasm. murein D,D-carboxypeptidase (murein5p4p) (periplasm) (EC 3.4.16.4), encoded by (dacA [b0632]) or (dacB [b3182]) or (dacC [b0839]) or (dacD [b2010]).
- two linked disacharide tetrapeptide murein units (uncrosslinked, middle of chain) + H2O → two linked disacharide tetrapeptide and tripeptide murein units (uncrosslinked, middle of chain) + D-Alanine in the periplasm. murein L,D-carboxypeptidase (murein4p4p) (periplasm) (EC 3.4.17.13), encoded by NONE.
- two linked disacharide tetrapeptide and tripeptide murein units (uncrosslinked, middle of chain) + H2O → two linked disacharide tripeptide murein units (uncrosslinked, middle of chain) + D-Alanine in the periplasm. murein L,D-carboxypeptidase (murein4p3p) (periplasm) (EC 3.4.17.13), encoded by NONE.
- two linked disacharide pentapeptide murein units (uncrosslinked, middle of chain) + H2O → D-Alanyl-D-alanine + two linked disacharide pentapeptide and tripeptide murein units (uncrosslinked, middle of chain) in the periplasm. murein L,D-carboxypeptidase (murein5p5p) (periplasm) (EC 3.4.17.13), encoded by NONE.
- two linked disacharide pentapeptide and tripeptide murein units (uncrosslinked, middle of chain) + H2O → two linked disacharide tetrapeptide and tripeptide murein units (uncrosslinked, middle of chain) + D-Alanine in the periplasm. murein D,D-carboxypeptidase (murein5p3p) (periplasm) (EC 3.4.16.4), encoded by (dacA [b0632]) or (dacB [b3182]) or (dacC [b0839]) or (dacD [b2010]).
- two linked disacharide pentapeptide murein units (uncrosslinked, middle of chain) [periplasm] + Undecaprenyl-diphospho-N-acetylmuramoyl-(N-acetylglucosamine)-L-ala-D-glu-meso-2,6-diaminopimeloyl-D-ala-D-ala [cytosol] → three linked disacharide pentapeptide murein units (uncrosslinked, middle of chain) [periplasm] + H+ [cytosol] + Undecaprenyl diphosphate [cytosol]. murein polymerizing transglycosylase 2 (three linked units), encoded by (mrcB [b0149]) or (pbpC [b2519]) or (mrcA [b3396]).
- three linked disacharide pentapeptide murein units (uncrosslinked, middle of chain) → 2 D-Alanine + three disacharide linked murein units (pentapeptide crosslinked tetrapeptide (A2pm->D-ala) tetrapeptide corsslinked tetrapeptide (A2pm->D-ala)) (middle of chain) in the periplasm. murein crosslinking transpeptidase 1A:(A2pm->D-ala) (periplasm), encoded by (ftsI [b0084]) or (mrdA [b0635]) or (mrcA [b3396]) or (mrcB [b0149]).
- H2O + three disacharide linked murein units (pentapeptide crosslinked tetrapeptide (A2pm->D-ala) tetrapeptide corsslinked tetrapeptide (A2pm->D-ala)) (middle of chain) → three disacharide linked murein units (tetrapeptide crosslinked tetrapeptide (A2pm->D-ala) and tetrapeptide corsslinked tetrapeptide (A2pm->D-ala)) (middle of chain) + D-Alanine in the periplasm. murein D,D-carboxypeptidase (murein5px4px4p) (periplasm) (EC 3.4.16.4), encoded by (dacA [b0632]) or (dacB [b3182]) or (dacC [b0839]) or (dacD [b2010]).

Genes: ftsI, mrdA, mrcB, mrcA, dacA, dacB, dacC, dacD, NONE, pbpC